A KEGG organism pathway
Organism: Pseudomonas syringae pv. tagetis (Prokaryotes > Bacteria > other Gammaproteobacteria > Pseudomonas) (part 6 of 8)
Derived from the reference map by orthology, which does not show that the pathway is active here.

Further reactions
1-Dephospho-KDO2-lipid A <=> 1-PEtN-KDO2-lipid A. Phosphatidylethanolamine + 1-Dephospho-KDO2-lipid A <=> Diacylglycerol + 1-PEtN-KDO2-lipid A (R12202, EC 2.7.8.43). Catalysed by lipid A ethanolaminephosphotransferase: MME58_07535.
3-Aminopropanal <=> beta-Alanine. 3-Aminopropanal + NAD+ + H2O <=> beta-Alanine + NADH + H+ (R00904, EC 1.2.1.3). Catalysed by aldehyde dehydrogenase (NAD+): MME58_17420, MME58_18085.
8-Amino-7-(carboxyamino)nonanoate <=> Dethiobiotin. 8-Amino-7-(carboxyamino)nonanoate + ATP <=> Dethiobiotin + ADP + Orthophosphate (R12934, EC 6.3.3.3). Catalysed by dethiobiotin synthetase: bioD.
1D-myo-Inositol 3-phosphate <=> myo-Inositol. 1D-myo-Inositol 3-phosphate + H2O <=> myo-Inositol + Orthophosphate (R01187, EC 3.1.3.25). Catalysed by myo-inositol-1(or 4)-monophosphatase: suhB (MME58_06185), MME58_23050.
L-Arginine <=> Agmatine. L-Arginine <=> Agmatine + CO2 (R00566, EC 4.1.1.19). Catalysed by arginine decarboxylase: speA (MME58_22470).
gamma-L-Glutamylputrescine <=> gamma-Glutamyl-gamma-aminobutyraldehyde. gamma-L-Glutamylputrescine + H2O + Oxygen <=> gamma-Glutamyl-gamma-aminobutyraldehyde + Ammonia + Hydrogen peroxide (R07415, EC 1.4.3.-). Catalysed by gamma-glutamylputrescine oxidase: MME58_00825, MME58_12770.
(S)-Malate <=> Pyruvate + CO2. (S)-Malate + NADP+ <=> Pyruvate + CO2 + NADPH + H+ (R00216, EC 1.1.1.40). Catalysed by malate dehydrogenase (oxaloacetate-decarboxylating)(NADP+): MME58_01630.
D-Galactose <=> alpha-D-Galactose (R10619, EC 5.1.3.3). Catalysed by aldose 1-epimerase: MME58_04310, MME58_12505.
2-Oxo-2,3-dihydrofuran-5-acetate <=> 3-Oxoadipate. 2-Oxo-2,3-dihydrofuran-5-acetate + H2O <=> 3-Oxoadipate (R02991, EC 3.1.1.24). Catalysed by 3-oxoadipate enol-lactonase: pcaD (MME58_15310), MME58_19620, MME58_26575.
sn-Glycerol 3-phosphate <=> 1-Acyl-sn-glycerol 3-phosphate. sn-Glycerol 3-phosphate + Acyl-CoA <=> 1-Acyl-sn-glycerol 3-phosphate + CoA (R00851, EC 2.3.1.15). Catalysed by glycerol-3-phosphate O-acyltransferase: plsB (MME58_06650).
1-Acyl-sn-glycerol 3-phosphate <=> Phosphatidate. Phosphatidate + CoA <=> 1-Acyl-sn-glycerol 3-phosphate + Acyl-CoA (R02241, EC 2.3.1.51). Catalysed by 1-acyl-sn-glycerol-3-phosphate acyltransferase: MME58_26450.
2,5-Dioxopentanoate <=> 2-Oxoglutarate. 2,5-Dioxopentanoate + NADP+ + H2O <=> 2-Oxoglutarate + NADPH + H+ (R00264, EC 1.2.1.26, 1.2.1.3). Catalysed by aldehyde dehydrogenase (NAD+): MME58_17420, MME58_18085; 2,5-dioxopentanoate dehydrogenase: MME58_16170.
(S)-1-Pyrroline-5-carboxylate <=> L-Proline. L-Proline + NAD+ <=> (S)-1-Pyrroline-5-carboxylate + NADH + H+ (R01248, EC 1.5.1.2). Catalysed by pyrroline-5-carboxylate reductase: proC.
3-(Methylthio)propanoyl-CoA <=> 3-(Methylthio)acryloyl-CoA. 3-(Methylthio)propanoyl-CoA + Acceptor <=> 3-(Methylthio)acryloyl-CoA + Reduced acceptor (R11130, EC 1.3.99.41). Catalysed by 3-(methylsulfanyl)propanoyl-CoA dehydrogenase: MME58_23910, MME58_23920.
Prephenate <=> 3-(4-Hydroxyphenyl)pyruvate. Prephenate + NAD+ <=> 3-(4-Hydroxyphenyl)pyruvate + CO2 + NADH + H+ (R01728, EC 1.3.1.12). Catalysed by cyclohexadieny/prephenate dehydrogenase / 3-phosphoshikimate 1-carboxyvinyltransferase: MME58_18745.
Benzaldehyde <=> Benzoate. Benzaldehyde + NAD+ + H2O <=> Benzoate + NADH + H+ (R01419, EC 1.2.1.28). Catalysed by benzaldehyde dehydrogenase (NAD): MME58_14285.
Pectate <=> Digalacturonate. Pectate + H2O <=> Digalacturonate + Pectate (R02360, EC 3.2.1.15). Catalysed by polygalacturonase: MME58_07400.
L-Arogenate <=> L-Phenylalanine. L-Arogenate <=> L-Phenylalanine + H2O + CO2 (R00691, EC 4.2.1.51, 4.2.1.91). Catalysed by cyclohexadienyl dehydratase: MME58_05715; chorismate mutase / prephenate dehydratase: pheA.
UDP-N-acetyl-alpha-D-glucosamine <=> UDP-N-acetyl-D-mannosamine (R00420, EC 5.1.3.14). Catalysed by UDP-N-acetylglucosamine 2-epimerase (non-hydrolysing): wecB (MME58_05100).
Hexadecanoic acid <=> Palmitoyl-CoA. ATP + Hexadecanoic acid + CoA <=> AMP + Palmitoyl-CoA + Diphosphate (R01280, EC 6.2.1.3). Catalysed by long-chain-fatty-acid---CoA ligase: fadD1 (MME58_19655), fadD2 (MME58_19660).
Ubiquinone + NADH + H+ => Ubiquinol + NAD+. Ubiquinone + NADH + H+ + 4 H+ <=> Ubiquinol + NAD+ + 4 H+ (R11945, EC 7.1.1.2). Catalysed by NADH-quinone oxidoreductase subunit A: MME58_16365; NADH-quinone oxidoreductase subunit B: MME58_16370; NADH-quinone oxidoreductase subunit E: nuoE (MME58_16380); NADH-quinone oxidoreductase subunit F: nuoF (MME58_16385); NADH-quinone oxidoreductase subunit G: nuoG (MME58_16390); NADH-quinone oxidoreductase subunit H: nuoH (MME58_16395); NADH-quinone oxidoreductase subunit I: nuoI (MME58_16400); NADH-quinone oxidoreductase subunit J: nuoJ (MME58_16405); NADH-quinone oxidoreductase subunit K: nuoK (MME58_16410); NADH-quinone oxidoreductase subunit L: nuoL (MME58_16415); NADH-quinone oxidoreductase subunit M: nuoM (MME58_16420); NADH-quinone oxidoreductase subunit N: nuoN (MME58_16425); NADH-quinone oxidoreductase subunit C/D: nuoC (MME58_16375).
D-Ribose 5-phosphate <=> 5-Phospho-alpha-D-ribose 1-diphosphate. ATP + D-Ribose 5-phosphate <=> AMP + 5-Phospho-alpha-D-ribose 1-diphosphate (R01049, EC 2.7.6.1). Catalysed by ribose-phosphate pyrophosphokinase: MME58_04665.
2-Oxoadipate <=> Glutaryl-CoA. 2-Oxoadipate + CoA + NAD+ <=> Glutaryl-CoA + CO2 + NADH + H+ (R01933, EC 1.2.1.-). Catalysed by dihydrolipoyl dehydrogenase: lpdA; 2-oxoglutarate dehydrogenase E2 component (dihydrolipoamide succinyltransferase): odhB.
3-Dehydroshikimate <=> 3,4-Dihydroxybenzoate. 3-Dehydroshikimate <=> 3,4-Dihydroxybenzoate + H2O (R01627, EC 4.2.1.118). Catalysed by 3-dehydroshikimate dehydratase: MME58_10915.
Malonyl-[acyl-carrier protein] + Hexadecanoyl-[acp] <=> 3-Oxostearoyl-[acp]. Hexadecanoyl-[acp] + Malonyl-[acyl-carrier protein] <=> 3-Oxostearoyl-[acp] + Acyl-carrier protein + CO2 (R07762, EC 2.3.1.179, 2.3.1.41). Catalysed by 3-oxoacyl-[acyl-carrier-protein] synthase I: MME58_01750, fabB; 3-oxoacyl-[acyl-carrier-protein] synthase II: MME58_01735, fabF.
3-Oxostearoyl-[acp] <=> (3R)-3-Hydroxyoctadecanoyl-[acyl-carrier protein]. 3-Oxostearoyl-[acp] + NADPH + H+ <=> (3R)-3-Hydroxyoctadecanoyl-[acyl-carrier protein] + NADP+ (R07763, EC 1.1.1.100). Catalysed by 3-oxoacyl-[acyl-carrier protein] reductase: fabG, MME58_02875, MME58_09610, MME58_20850.
(3R)-3-Hydroxyoctadecanoyl-[acyl-carrier protein] <=> (2E)-Octadecenoyl-[acp]. (3R)-3-Hydroxyoctadecanoyl-[acyl-carrier protein] <=> (2E)-Octadecenoyl-[acp] + H2O (R07764, EC 2.3.1.-, 4.2.1.-). Catalysed by 3-hydroxyacyl-[acyl-carrier-protein] dehydratase: fabZ.
(2E)-Octadecenoyl-[acp] <=> Octadecanoyl-[acyl-carrier protein]. (2E)-Octadecenoyl-[acp] + NADH + H+ <=> Octadecanoyl-[acyl-carrier protein] + NAD+ (R07765, EC 1.3.1.9). Catalysed by enoyl-[acyl-carrier protein] reductase I: fabI.
Retinol <=> Retinal. Retinol + NAD+ <=> Retinal + NADH + H+ (R02124, EC 1.1.1.1). Catalysed by S-(hydroxymethyl)glutathione dehydrogenase / alcohol dehydrogenase: MME58_06840.
CoA <=> Acyl-carrier protein. CoA + Apo-[acyl-carrier protein] <=> Adenosine 3',5'-bisphosphate + Acyl-carrier protein (R01625, EC 2.7.8.7). Catalysed by enterobactin synthetase component D / holo-[acyl-carrier protein] synthase: MME58_19090.
Acyl-carrier protein <=> Pantetheine 4'-phosphate. Acyl-carrier protein + H2O <=> Pantetheine 4'-phosphate + Apo-[acyl-carrier protein] (R01623, EC 3.1.4.14). Catalysed by acyl carrier protein phosphodiesterase: MME58_20710.
Pantetheine 4'-phosphate <=> Dephospho-CoA. Dephospho-CoA + H2O <=> Pantetheine 4'-phosphate + AMP (R03036, EC 3.6.1.9). Catalysed by nucleoside triphosphate diphosphatase: mazG (MME58_18995).
Acetoacetyl-CoA <=> Acetoacetate. Succinyl-CoA + Acetoacetate <=> Succinate + Acetoacetyl-CoA (R00410, EC 2.8.3.5). Catalysed by 3-oxoacid CoA-transferase subunit A: MME58_16595; 3-oxoacid CoA-transferase subunit B: MME58_16600.
(S)-3-Hydroxybutanoyl-CoA <=> (R)-3-Hydroxybutanoyl-CoA (R03276, EC 5.1.2.3). Catalysed by 3-hydroxyacyl-CoA dehydrogenase / enoyl-CoA hydratase / 3-hydroxybutyryl-CoA epimerase / enoyl-CoA isomerase: fadB.
(R)-3-Hydroxybutanoyl-CoA <=> Poly-beta-hydroxybutyrate. n (R)-3-Hydroxybutanoyl-CoA <=> Poly-beta-hydroxybutyrate + n CoA (R04254, EC 2.3.1.304). Catalysed by poly[(R)-3-hydroxyalkanoate] polymerase subunit PhaC: phaC (MME58_01575), phaC (MME58_01585).
3-Oxopropanoate <=> beta-Alanine. L-Alanine + 3-Oxopropanoate <=> Pyruvate + beta-Alanine (R00907, EC 2.6.1.18). Catalysed by beta-alanine--pyruvate transaminase: MME58_03035.
3-Oxopropanoate <=> beta-Alanine. beta-Alanine + 2-Oxoglutarate <=> 3-Oxopropanoate + L-Glutamate (R00908, EC 2.6.1.19). Catalysed by 4-aminobutyrate aminotransferase / (S)-3-amino-2-methylpropionate transaminase / 5-aminovalerate transaminase: gabT.
Propanoyl-CoA <=> Propanoyl phosphate. Propanoyl-CoA + Orthophosphate <=> Propanoyl phosphate + CoA (R00921, EC 2.3.1.8). Catalysed by phosphate acetyltransferase: pta.
Propanoyl-CoA <=> 2-Methylacetoacetyl-CoA. Propanoyl-CoA + Acetyl-CoA <=> CoA + 2-Methylacetoacetyl-CoA (R00927, EC 2.3.1.16). Catalysed by acetyl-CoA acyltransferase: fadA.
2,5-Dichloro-4-oxohex-2-enedioate <=> 2,5-Dichloro-carboxymethylenebut-2-en-4-olide. 2,5-Dichloro-carboxymethylenebut-2-en-4-olide + H2O <=> 2,5-Dichloro-4-oxohex-2-enedioate (R06835, EC 3.1.1.45). Catalysed by carboxymethylenebutenolidase: MME58_13380.
Fumarate <=> L-Aspartate. L-Aspartate <=> Fumarate + Ammonia (R00490, EC 4.3.1.1). Catalysed by aspartate ammonia-lyase: aspA (MME58_25845).
L-Glutamate <=> L-Glutamine. L-Glutamine + H2O <=> L-Glutamate + Ammonia (R00256, EC 3.5.1.2, 6.3.5.5). Catalysed by glutaminase: glsB (MME58_12095); carbamoyl-phosphate synthase large subunit: carB; carbamoyl-phosphate synthase small subunit: carA.
2-Oxoglutaramate <=> 2-Oxoglutarate. 2-Oxoglutaramate + H2O <=> 2-Oxoglutarate + Ammonia (R00269, EC 3.5.1.3). Catalysed by omega-amidase: MME58_06290.
L-Glutamate <=> D-Glutamate (R00260, EC 5.1.1.3). Catalysed by glutamate racemase: murI (MME58_04710).
2-Oxoglutarate <=> L-Glutamate. 2 L-Glutamate + NADP+ <=> L-Glutamine + 2-Oxoglutarate + NADPH + H+ (R00114, EC 1.4.1.13). Catalysed by glutamate synthase (NADPH) large chain: gltB; glutamate synthase (NADPH) small chain: MME58_01685.
L-Glutamate <=> (S)-1-Pyrroline-5-carboxylate. (S)-1-Pyrroline-5-carboxylate + NAD+ + 2 H2O <=> L-Glutamate + NADH + H+ (R00707, EC 1.2.1.88). Catalysed by RHH-type transcriptional regulator, proline utilization regulon repressor / proline dehydrogenase / delta 1-pyrroline-5-carboxylate dehydrogenase: putA.
2-Oxoglutarate <=> L-Glutamate. L-Glutamate + NAD+ + H2O <=> 2-Oxoglutarate + Ammonia + NADH + H+ (R00243, EC 1.4.1.2). Catalysed by glutamate dehydrogenase: MME58_08385.
Glyoxylate <=> Glycolate. Glycolate + NADP+ <=> Glyoxylate + NADPH + H+ (R00465, EC 1.1.1.79). Catalysed by glyoxylate/hydroxypyruvate/2-ketogluconate reductase: MME58_05175; glyoxylate/hydroxypyruvate reductase: MME58_00380.
L-erythro-4-Hydroxyglutamate <=> L-1-Pyrroline-3-hydroxy-5-carboxylate. L-1-Pyrroline-3-hydroxy-5-carboxylate + NAD+ + 2 H2O <=> L-erythro-4-Hydroxyglutamate + NADH + H+ (R04444, EC 1.2.1.88). Catalysed by RHH-type transcriptional regulator, proline utilization regulon repressor / proline dehydrogenase / delta 1-pyrroline-5-carboxylate dehydrogenase: putA.
L-erythro-4-Hydroxyglutamate <=> L-1-Pyrroline-3-hydroxy-5-carboxylate. L-1-Pyrroline-3-hydroxy-5-carboxylate + NADP+ + 2 H2O <=> L-erythro-4-Hydroxyglutamate + NADPH + H+ (R04445, EC 1.2.1.88). Catalysed by RHH-type transcriptional regulator, proline utilization regulon repressor / proline dehydrogenase / delta 1-pyrroline-5-carboxylate dehydrogenase: putA.
L-erythro-4-Hydroxyglutamate <=> L-4-Hydroxyglutamate semialdehyde. L-erythro-4-Hydroxyglutamate + NADH + H+ <=> L-4-Hydroxyglutamate semialdehyde + NAD+ + H2O (R05051, EC 1.2.1.88). Catalysed by RHH-type transcriptional regulator, proline utilization regulon repressor / proline dehydrogenase / delta 1-pyrroline-5-carboxylate dehydrogenase: putA.
Glyoxylate <=> Glycolate. Glycolate + Acceptor <=> Glyoxylate + Reduced acceptor (R00476, EC 1.1.99.14). Catalysed by glycolate dehydrogenase FAD-linked subunit: glcD; glycolate dehydrogenase FAD-binding subunit: glcE; glycolate dehydrogenase iron-sulfur subunit: glcF.
Pyridoxine <=> Pyridoxine phosphate. ATP + Pyridoxine <=> ADP + Pyridoxine phosphate (R01909, EC 2.7.1.35). Catalysed by pyridoxine kinase: pdxY (MME58_25940).
Hydroxypyruvate <=> 2-Hydroxy-3-oxopropanoate (R01394, EC 5.3.1.22). Catalysed by hydroxypyruvate isomerase: MME58_14780.
Glycine <=> L-Threonine. L-Threonine <=> Glycine + Acetaldehyde (R00751, EC 4.1.2.48). Catalysed by threonine aldolase: ltaE (MME58_18270), MME58_24345.
alpha-Aminopropiononitrile <=> Alanine. alpha-Aminopropiononitrile + 2 H2O <=> Alanine + Ammonia (R03542, EC 3.5.5.1). Catalysed by nitrilase: MME58_26440.
gamma-Amino-gamma-cyanobutanoate <=> Glutamate. gamma-Amino-gamma-cyanobutanoate + 2 H2O <=> Glutamate + Ammonia (R01887, EC 3.5.5.1). Catalysed by nitrilase: MME58_26440.
L-Aspartate <=> D-Aspartate (R00491, EC 5.1.1.13). Catalysed by aspartate racemase: MME58_07145.
Oxaloacetate <=> Pyruvate. Oxaloacetate <=> Pyruvate + CO2 (R00217, EC 4.1.1.112). Catalysed by oxaloacetate decarboxylase: MME58_06300.
Acetate <=> Acetyl adenylate. ATP + Acetate <=> Diphosphate + Acetyl adenylate (R00316, EC 6.2.1.1). Catalysed by acetyl-CoA synthetase: acs.
Acetyl adenylate <=> Acetyl-CoA. Acetyl adenylate + CoA <=> AMP + Acetyl-CoA (R00236, EC 6.2.1.1). Catalysed by acetyl-CoA synthetase: acs.
Acetaldehyde <=> Acetate. Acetaldehyde + NAD+ + H2O <=> Acetate + NADH + H+ (R00710, EC 1.2.1.3). Catalysed by aldehyde dehydrogenase (NAD+): MME58_17420, MME58_18085.
Acetaldehyde <=> Acetate. Acetaldehyde + NADP+ + H2O <=> Acetate + NADPH + H+ (R00711, EC 1.2.1.-). Catalysed by aldehyde dehydrogenase: MME58_02800.
Methylphosphonate <=> alpha-D-Ribose 1-methylphosphonate 5-triphosphate. ATP + Methylphosphonate <=> alpha-D-Ribose 1-methylphosphonate 5-triphosphate + Adenine (R10185, EC 2.7.8.37). Catalysed by alpha-D-ribose 1-methylphosphonate 5-triphosphate synthase subunit PhnL: phnL (MME58_11820); alpha-D-ribose 1-methylphosphonate 5-triphosphate synthase subunit PhnI: MME58_11805; alpha-D-ribose 1-methylphosphonate 5-triphosphate synthase subunit PhnH: phnH (MME58_11800); alpha-D-ribose 1-methylphosphonate 5-triphosphate synthase subunit PhnG: phnG (MME58_11795).
alpha-D-Ribose 1-methylphosphonate 5-triphosphate <=> alpha-D-Ribose 1-methylphosphonate 5-phosphate. alpha-D-Ribose 1-methylphosphonate 5-triphosphate + H2O <=> alpha-D-Ribose 1-methylphosphonate 5-phosphate + Diphosphate (R10186, EC 3.6.1.63). Catalysed by alpha-D-ribose 1-methylphosphonate 5-triphosphate diphosphatase: MME58_11825.
alpha-D-Ribose 1-methylphosphonate 5-phosphate <=> alpha-D-Ribose 1,2-cyclic phosphate 5-phosphate. alpha-D-Ribose 1-methylphosphonate 5-phosphate + S-Adenosyl-L-methionine + Reduced acceptor <=> alpha-D-Ribose 1,2-cyclic phosphate 5-phosphate + Methane + L-Methionine + 5'-Deoxyadenosine + Acceptor (R10204, EC 4.7.1.1). Catalysed by alpha-D-ribose 1-methylphosphonate 5-phosphate C-P lyase: MME58_11810.
alpha-D-Ribose 1,2-cyclic phosphate 5-phosphate <=> D-Ribose 1,5-bisphosphate. alpha-D-Ribose 1,2-cyclic phosphate 5-phosphate + H2O <=> D-Ribose 1,5-bisphosphate (R10205, EC 3.1.4.55). Catalysed by phosphoribosyl 1,2-cyclic phosphate phosphodiesterase: phnP (MME58_11835).
D-Ribose 1,5-bisphosphate <=> 5-Phospho-alpha-D-ribose 1-diphosphate. D-Ribose 1,5-bisphosphate + ATP <=> 5-Phospho-alpha-D-ribose 1-diphosphate + ADP (R06836, EC 2.7.4.23). Catalysed by ribose 1,5-bisphosphokinase: phnN (MME58_11830).
Pyruvate <=> Acetyl-CoA. Pyruvate + CoA + NAD+ <=> Acetyl-CoA + CO2 + NADH + H+ (R00209, EC 1.2.1.104). Catalysed by pyruvate dehydrogenase E1 component: aceE (MME58_02225), aceE (MME58_07900); dihydrolipoyl dehydrogenase: lpdA; pyruvate dehydrogenase E2 component (dihydrolipoyllysine-residue acetyltransferase): aceF (MME58_02220).
Pyruvate <=> L-Cysteine. L-Cysteine + H2O <=> Hydrogen sulfide + Pyruvate + Ammonia (R00782, EC 4.4.1.13). Catalysed by cysteine-S-conjugate beta-lyase: metC.
L-Cystine <=> Thiocysteine. L-Cystine + H2O <=> Pyruvate + Ammonia + Thiocysteine (R02408, EC 4.4.1.13). Catalysed by cysteine-S-conjugate beta-lyase: metC.
D-Alanine <=> D-Alanyl-D-alanine. ATP + 2 D-Alanine <=> ADP + Orthophosphate + D-Alanyl-D-alanine (R01150, EC 6.3.2.4). Catalysed by D-alanine-D-alanine ligase: ddlA (MME58_20070), MME58_20955.
Pyruvate <=> Mercaptopyruvate. Mercaptopyruvate + Thioredoxin <=> Hydrogen sulfide + Pyruvate + Thioredoxin disulfide (R03105, EC 2.8.1.2). Catalysed by thiosulfate/3-mercaptopyruvate sulfurtransferase: MME58_24290.
D-Cysteine <=> Pyruvate. D-Cysteine + H2O <=> Hydrogen sulfide + Ammonia + Pyruvate (R01874, EC 4.4.1.15). Catalysed by D-cysteine desulfhydrase: MME58_01405.
Pyruvate <=> Acetate. Pyruvate + Ubiquinone + H2O <=> Acetate + Ubiquinol + CO2 (R03145, EC 1.2.5.1). Catalysed by pyruvate dehydrogenase (quinone): poxB (MME58_12190).
L-Cysteine + [Enzyme]-cysteine <=> [Enzyme]-S-sulfanylcysteine. [Enzyme]-cysteine + L-Cysteine <=> [Enzyme]-S-sulfanylcysteine + L-Alanine (R07460, EC 2.8.1.7). Catalysed by cysteine desulfurase: MME58_00310, MME58_06205, MME58_16510.
Phosphoenolpyruvate <=> Pyruvate. Nucleoside triphosphate + Pyruvate <=> NDP + Phosphoenolpyruvate (R02320, EC 2.7.1.40). Catalysed by pyruvate kinase: pyk.
Oxaloacetate <=> L-Aspartate. L-Aspartate + H2O + Oxygen <=> Oxaloacetate + Ammonia + Hydrogen peroxide (R00357, EC 1.4.3.16). Catalysed by L-aspartate oxidase: nadB.
2-Oxoglutarate <=> Succinyl-CoA. 2-Oxoglutarate + CoA + NAD+ <=> Succinyl-CoA + CO2 + NADH + H+ (R08549, EC 1.2.1.105). Catalysed by 2-oxoglutarate dehydrogenase E1 component: MME58_10310; dihydrolipoyl dehydrogenase: lpdA; 2-oxoglutarate dehydrogenase E2 component (dihydrolipoamide succinyltransferase): odhB.
D-Glutamate <=> D-Glutamine. D-Glutamine + H2O <=> D-Glutamate + Ammonia (R01579, EC 3.5.1.2). Catalysed by glutaminase: glsB.
Long-chain acyl-[acyl-carrier protein] <=> 5'-Methylthioadenosine. Acyl-[acyl-carrier protein] + S-Adenosyl-L-methionine <=> Acyl-carrier protein + 5'-Methylthioadenosine + N-Acyl-L-homoserine lactone (R08940, EC 2.3.1.184). Catalysed by acyl homoserine lactone synthase: MME58_07880.
5'-Methylthioadenosine <=> 5'-S-Methyl-5'-thioinosine. 5'-Methylthioadenosine + H2O <=> 5'-S-Methyl-5'-thioinosine + Ammonia (R09660, EC 3.5.4.31). Catalysed by 5-methylthioadenosine/S-adenosylhomocysteine deaminase: MME58_18770.
5'-S-Methyl-5'-thioinosine <=> S-Methyl-5-thio-D-ribose 1-phosphate. 5'-S-Methyl-5'-thioinosine + Orthophosphate <=> Hypoxanthine + S-Methyl-5-thio-D-ribose 1-phosphate (R09668, EC 2.4.2.44). Catalysed by 5'-methylthioinosine phosphorylase: MME58_16815.
2-Methylpropanoyl-CoA <=> 2-Methylprop-2-enoyl-CoA. 2-Methylpropanoyl-CoA + Acceptor <=> 2-Methylprop-2-enoyl-CoA + Reduced acceptor (R02661, EC 1.3.8.7). Catalysed by acyl-CoA dehydrogenase: MME58_13080.
2-Methylprop-2-enoyl-CoA <=> (S)-3-Hydroxyisobutyryl-CoA. 2-Methylprop-2-enoyl-CoA + H2O <=> (S)-3-Hydroxyisobutyryl-CoA (R04224, EC 4.2.1.17). Catalysed by enoyl-CoA hydratase: MME58_15435; 3-hydroxyacyl-CoA dehydrogenase / enoyl-CoA hydratase / 3-hydroxybutyryl-CoA epimerase / enoyl-CoA isomerase: fadB.
(S)-3-Hydroxyisobutyrate <=> (S)-Methylmalonate semialdehyde. (S)-3-Hydroxyisobutyrate + NAD+ <=> (S)-Methylmalonate semialdehyde + NADH + H+ (R05066, EC 1.1.1.31). Catalysed by 3-hydroxyisobutyrate dehydrogenase: mmsB (MME58_03110), MME58_18090.
(S)-Methylmalonate semialdehyde <=> Propanoyl-CoA. (S)-Methylmalonate semialdehyde + CoA + NAD+ <=> Propanoyl-CoA + CO2 + NADH + H+ (R00935, EC 1.2.1.27). Catalysed by malonate-semialdehyde dehydrogenase (acetylating) / methylmalonate-semialdehyde dehydrogenase: MME58_03040, MME58_03105, MME58_16770.
(S)-Methylmalonate semialdehyde <=> Methylmalonate. (S)-Methylmalonate semialdehyde + NAD+ + H2O <=> Methylmalonate + NADH + H+ (R03869, EC 1.2.1.3). Catalysed by aldehyde dehydrogenase (NAD+): MME58_17420, MME58_18085.
(S)-Methylmalonate semialdehyde <=> L-3-Aminoisobutanoate. L-Alanine + (S)-Methylmalonate semialdehyde <=> Pyruvate + L-3-Aminoisobutanoate (R04187, EC 2.6.1.18). Catalysed by beta-alanine--pyruvate transaminase: MME58_03035.
(S)-Methylmalonate semialdehyde <=> L-3-Aminoisobutanoate. L-3-Aminoisobutanoate + 2-Oxoglutarate <=> (S)-Methylmalonate semialdehyde + L-Glutamate (R04188, EC 2.6.1.22). Catalysed by 4-aminobutyrate aminotransferase / (S)-3-amino-2-methylpropionate transaminase / 5-aminovalerate transaminase: gabT.
D-Phenylalanine <=> Phenylpyruvate. D-Phenylalanine + H2O + Quinone <=> Phenylpyruvate + Ammonia + Hydroquinone (R01374, EC 1.4.5.1). Catalysed by D-amino-acid dehydrogenase: dadA (MME58_00840).
Phenylpyruvate <=> 2-Hydroxyphenylacetate. Phenylpyruvate + Oxygen <=> 2-Hydroxyphenylacetate + CO2 (R01372, EC 1.13.11.27). Catalysed by 4-hydroxyphenylpyruvate dioxygenase: hppD.
2-Phenylacetamide <=> Phenylacetic acid. 2-Phenylacetamide + H2O <=> Phenylacetic acid + Ammonia (R02540, EC 3.5.1.4). Catalysed by amidase: MME58_11575, MME58_11845, MME58_21580, MME58_21955.
L-Phenylalanine <=> N-Acetyl-L-phenylalanine. Acetyl-CoA + L-Phenylalanine <=> CoA + N-Acetyl-L-phenylalanine (R00693, EC 2.3.1.53). Catalysed by L-phenylalanine/L-methionine N-acetyltransferase: MME58_12415.
L-Phenylalanine <=> 2-Phenylacetamide. L-Phenylalanine + Oxygen <=> 2-Phenylacetamide + CO2 (R00698, EC 1.11.1.21). Catalysed by catalase-peroxidase: katG (MME58_21605).
L-Phenylalanine <=> L-Tyrosine. Tetrahydrobiopterin + L-Phenylalanine + Oxygen <=> Dihydrobiopterin + L-Tyrosine + H2O (R01795, EC 1.14.16.1). Catalysed by phenylalanine-4-hydroxylase: phhA (MME58_18360).
Mandelonitrile <=> Prunasin. Prunasin + H2O <=> Mandelonitrile + D-Glucose (R02558, EC 3.2.1.21). Catalysed by beta-glucosidase: MME58_09055, MME58_15460, MME58_16145, bglX (MME58_20445).
Prunasin <=> Amygdalin. Prunasin + D-Glucose <=> Amygdalin + H2O (R02985, EC 3.2.1.21). Catalysed by beta-glucosidase: MME58_09055, MME58_15460, MME58_16145, bglX.
Quercetin <=> Isoquercitrin. Isoquercitrin + H2O <=> Quercetin + beta-D-Glucose (R13065, EC 3.2.1.21). Catalysed by beta-glucosidase: MME58_09055, MME58_15460, MME58_16145, bglX.
Feruloyl-CoA <=> 4-Hydroxy-3-methoxyphenyl-beta-hydroxypropanoyl-CoA. Feruloyl-CoA + H2O <=> 4-Hydroxy-3-methoxyphenyl-beta-hydroxypropanoyl-CoA (R05772, EC 4.1.2.61). Catalysed by feruloyl-CoA hydratase/lyase: MME58_14255.
4-Hydroxy-3-methoxyphenyl-beta-hydroxypropanoyl-CoA <=> 4-Hydroxy-3-methoxy-benzaldehyde. 4-Hydroxy-3-methoxyphenyl-beta-hydroxypropanoyl-CoA <=> 4-Hydroxy-3-methoxy-benzaldehyde + Acetyl-CoA (R05773, EC 4.1.2.61). Catalysed by feruloyl-CoA hydratase/lyase: MME58_14255.
4-Hydroxy-3-methoxy-benzaldehyde <=> Vanillate. 4-Hydroxy-3-methoxy-benzaldehyde + NAD+ + H2O <=> Vanillate + NADH + H+ (R05699, EC 1.2.1.67). Catalysed by vanillin dehydrogenase: MME58_14250.
Ferulate <=> Feruloyl-CoA. Ferulate + CoA + ATP <=> Feruloyl-CoA + Products of ATP breakdown (R05744, EC 6.2.1.34). Catalysed by trans-feruloyl-CoA synthase: MME58_14245.
4-Coumaryl alcohol <=> p-Hydroxyphenyl lignin (R04007, EC 1.11.1.21). Catalysed by catalase-peroxidase: katG.
Coniferyl alcohol <=> Guaiacyl lignin (R02596, EC 1.11.1.21). Catalysed by catalase-peroxidase: katG.
Sinapyl alcohol <=> Syringyl lignin (R03919, EC 1.11.1.21). Catalysed by catalase-peroxidase: katG.
Itaconate <=> Itaconyl-CoA. ATP + Itaconate + CoA <=> ADP + Orthophosphate + Itaconyl-CoA (R02404, EC 6.2.1.5). Catalysed by succinyl-CoA synthetase alpha subunit: sucD; succinyl-CoA synthetase beta subunit: sucC.
2-Deoxy-5-keto-D-gluconic acid 6-phosphate <=> 2-Deoxy-5-keto-D-gluconic acid. 2-Deoxy-5-keto-D-gluconic acid + ATP <=> 2-Deoxy-5-keto-D-gluconic acid 6-phosphate + ADP (R05661, EC 2.7.1.92). Catalysed by 5-dehydro-2-deoxygluconokinase: iolC (MME58_16785).
GTP <=> GMP. GTP + H2O <=> GMP + Diphosphate (R00426, EC 3.6.1.9). Catalysed by nucleoside triphosphate diphosphatase: mazG.
GTP <=> Guanosine 3'-diphosphate 5'-triphosphate. ATP + GTP <=> AMP + Guanosine 3'-diphosphate 5'-triphosphate (R00429, EC 2.7.6.5). Catalysed by GTP pyrophosphokinase: relA (MME58_19000); GTP diphosphokinase / guanosine-3',5'-bis(diphosphate) 3'-diphosphatase: spoT (MME58_00700).
Guanosine 3'-diphosphate 5'-triphosphate <=> Guanosine 3',5'-bis(diphosphate). Guanosine 3'-diphosphate 5'-triphosphate + H2O <=> Guanosine 3',5'-bis(diphosphate) + Orthophosphate (R03409, EC 3.6.1.11, 3.6.1.40). Catalysed by exopolyphosphatase / guanosine-5'-triphosphate,3'-diphosphate pyrophosphatase: ppx (MME58_01115).
Guanosine 3',5'-bis(diphosphate) <=> GDP. Guanosine 3',5'-bis(diphosphate) + H2O <=> GDP + Diphosphate (R00336, EC 3.1.7.2). Catalysed by GTP diphosphokinase / guanosine-3',5'-bis(diphosphate) 3'-diphosphatase: spoT.
GDP <=> GTP. GTP + Pyruvate <=> GDP + Phosphoenolpyruvate (R00430, EC 2.7.1.40). Catalysed by pyruvate kinase: pyk.
GTP <=> 3',5'-Cyclic GMP. GTP <=> 3',5'-Cyclic GMP + Diphosphate (R00434, EC 4.6.1.1). Catalysed by adenylate cyclase, class 1: MME58_00515.
Guanine <=> GMP. GMP + Diphosphate <=> Guanine + 5-Phospho-alpha-D-ribose 1-diphosphate (R01229, EC 2.4.2.22, 2.4.2.8). Catalysed by hypoxanthine phosphoribosyltransferase: MME58_04800; xanthine phosphoribosyltransferase: MME58_00010.
Xanthine <=> Xanthosine 5'-phosphate. Xanthosine 5'-phosphate + Diphosphate <=> Xanthine + 5-Phospho-alpha-D-ribose 1-diphosphate (R02142, EC 2.4.2.22, 2.4.2.8). Catalysed by hypoxanthine phosphoribosyltransferase: MME58_04800; xanthine phosphoribosyltransferase: MME58_00010.
Xanthosine 5'-phosphate <=> Xanthosine. Xanthosine 5'-phosphate + H2O <=> Xanthosine + Orthophosphate (R02719, EC 3.1.3.5). Catalysed by 5'-nucleotidase: MME58_10640; 5'/3'-nucleotidase: surE.
Xanthosine <=> Xanthine. Xanthosine + Orthophosphate <=> Xanthine + alpha-D-Ribose 1-phosphate (R02297, EC 2.4.2.1). Catalysed by purine/pyrimidine-nucleoside phosphorylase: MME58_09345.
dGTP <=> dGMP. dGTP + H2O <=> dGMP + Diphosphate (R01855, EC 3.6.1.-). Catalysed by XTP/dITP diphosphohydrolase: rdgB (MME58_02000).
dGTP <=> Deoxyguanosine. dGTP + H2O <=> Deoxyguanosine + Triphosphate (R01856, EC 3.1.5.1). Catalysed by dGTPase: MME58_10840.
Deoxyguanosine <=> dGMP. dGMP + H2O <=> Deoxyguanosine + Orthophosphate (R01968, EC 3.1.3.5). Catalysed by 5'-nucleotidase: MME58_10640; 5'/3'-nucleotidase: surE.
Dihydrofolate <=> Folate. Dihydrofolate + NAD+ <=> Folate + NADH + H+ (R02235, EC 1.5.1.3). Catalysed by dihydrofolate reductase: MME58_24215.
Folate <=> Tetrahydrofolate. Tetrahydrofolate + 2 NAD+ <=> Folate + 2 NADH + 2 H+ (R00937, EC 1.5.1.3). Catalysed by dihydrofolate reductase: MME58_24215.
Tetrahydrofolate <=> 10-Formyltetrahydrofolate. 10-Formyltetrahydrofolate + H2O <=> Formate + Tetrahydrofolate (R00944, EC 3.5.1.10). Catalysed by formyltetrahydrofolate deformylase: purU (MME58_11660), purU (MME58_20570), purU (MME58_24125).
Folinic acid <=> 5,10-Methenyltetrahydrofolate. ATP + Folinic acid + H+ <=> ADP + Orthophosphate + 5,10-Methenyltetrahydrofolate (R02301, EC 6.3.3.2). Catalysed by 5-formyltetrahydrofolate cyclo-ligase: MME58_01205.
Tetrahydrofolate <=> 10-Formyltetrahydrofolate. L-Methionyl-tRNA + 10-Formyltetrahydrofolate <=> Tetrahydrofolate + N-Formylmethionyl-tRNA (R03940, EC 2.1.2.9). Catalysed by methionyl-tRNA formyltransferase: fmt (MME58_26495).
Tetrahydrofolate <=> 5,10-Methenyltetrahydrofolate. 5'-Phosphoribosylglycinamide + 5,10-Methenyltetrahydrofolate + H2O <=> 5'-Phosphoribosyl-N-formylglycinamide + Tetrahydrofolate (R04326, EC 2.1.2.2). Catalysed by phosphoribosylglycinamide formyltransferase 1: purN.
Folate <=> Tetrahydrofolate. Tetrahydrofolate + 2 NADP+ <=> Folate + 2 NADPH + 2 H+ (R00940, EC 1.5.1.3). Catalysed by dihydrofolate reductase: MME58_24215.
Dihydrofolate <=> Folate. Dihydrofolate + NADP+ <=> Folate + NADPH + H+ (R02236, EC 1.5.1.3). Catalysed by dihydrofolate reductase: MME58_24215.
Thiosulfate <=> Sulfite. Thiosulfate + Cyanide ion <=> Sulfite + Thiocyanate (R01931, EC 2.8.1.1). Catalysed by thiosulfate/3-mercaptopyruvate sulfurtransferase: MME58_24290; thiosulfate sulfurtransferase: glpE (MME58_23650).
P1,P4-Bis(5'-adenosyl)tetraphosphate <=> ADP. P1,P4-Bis(5'-adenosyl)tetraphosphate + H2O <=> 2 ADP (R00125, EC 3.6.1.41). Catalysed by bis(5'-nucleosyl)-tetraphosphatase (symmetrical): MME58_23645.
AMP <=> Adenine. AMP + H2O <=> Adenine + D-Ribose 5-phosphate (R00182, EC 3.2.2.4). Catalysed by AMP nucleosidase: amn (MME58_22250); pyrimidine/purine-5'-nucleotide nucleosidase: ppnN (MME58_17915).
Adenosine <=> Adenine. Adenosine + Orthophosphate <=> Adenine + alpha-D-Ribose 1-phosphate (R01561, EC 2.4.2.1). Catalysed by purine-nucleoside/S-methyl-5'-thioadenosine phosphorylase / adenosine deaminase: pgeF; purine/pyrimidine-nucleoside phosphorylase: MME58_09345.
AMP <=> Adenine. AMP + Diphosphate <=> Adenine + 5-Phospho-alpha-D-ribose 1-diphosphate (R00190, EC 2.4.2.7). Catalysed by adenine phosphoribosyltransferase: MME58_17550.
ATP <=> AMP. ATP + H2O <=> AMP + Diphosphate (R00087, EC 3.6.1.9). Catalysed by nucleoside triphosphate diphosphatase: mazG.
ATP <=> 3',5'-Cyclic AMP. ATP <=> 3',5'-Cyclic AMP + Diphosphate (R00089, EC 4.6.1.1). Catalysed by adenylate cyclase, class 1: MME58_00515.
3',5'-Cyclic AMP <=> AMP. 3',5'-Cyclic AMP + H2O <=> AMP (R00191, EC 3.1.4.53). Catalysed by 3',5'-cyclic-AMP phosphodiesterase: cpdA (MME58_02385), MME58_23970.
dATP <=> dADP. dATP + Pyruvate <=> dADP + Phosphoenolpyruvate (R01138, EC 2.7.1.40). Catalysed by pyruvate kinase: pyk.
dADP <=> dAMP. ATP + dAMP <=> ADP + dADP (R01547, EC 2.7.4.3). Catalysed by adenylate kinase: adk.
dAMP <=> Deoxyadenosine. dAMP + H2O <=> Deoxyadenosine + Orthophosphate (R02088, EC 3.1.3.5). Catalysed by 5'-nucleotidase: MME58_10640; 5'/3'-nucleotidase: surE.
Dimethyl sulfone <=> Methanesulfonic acid. Dimethyl sulfone + 2 Reduced FMN + 2 Oxygen <=> Methanesulfonic acid + Formaldehyde + 2 FMN + 2 H2O (R10203, EC 1.14.14.35). Catalysed by dimethylsulfone monooxygenase: sfnG (MME58_11965).
Methanesulfonic acid <=> Sulfite. Methanesulfonic acid + Reduced FMN + Oxygen <=> FMN + Sulfite + H2O + Formaldehyde (R10206, EC 1.14.14.34, 1.14.14.5). Catalysed by FMN reductase: ssuE (MME58_16575); alkanesulfonate monooxygenase: ssuD (MME58_16645), MME58_18495.
L-Methionine <=> L-Methionine S-oxide. L-Methionine + Thioredoxin disulfide + H2O <=> L-Methionine S-oxide + Thioredoxin (R02025, EC 1.8.4.14). Catalysed by L-methionine (R)-S-oxide reductase: MME58_18575.
Cob(I)yrinate a,c diamide <=> Adenosyl cobyrinate a,c diamide. Cob(I)yrinate a,c diamide + ATP <=> Adenosyl cobyrinate a,c diamide + Triphosphate (R05220, EC 2.5.1.17). Catalysed by cob(I)alamin adenosyltransferase: MME58_20905; cob(I)alamin adenosyltransferase: cobO.
1-(5'-Phosphoribosyl)-5-amino-4-imidazolecarboxamide <=> 5-Amino-4-imidazolecarboxyamide. 1-(5'-Phosphoribosyl)-5-amino-4-imidazolecarboxamide + Diphosphate <=> 5-Amino-4-imidazolecarboxyamide + 5-Phospho-alpha-D-ribose 1-diphosphate (R04378, EC 2.4.2.7). Catalysed by adenine phosphoribosyltransferase: MME58_17550.
Hypoxanthine <=> Adenine. Adenine + H2O <=> Hypoxanthine + Ammonia (R01244, EC 3.5.4.2). Catalysed by adenine deaminase: MME58_02950.
IMP <=> Hypoxanthine. IMP + Diphosphate <=> Hypoxanthine + 5-Phospho-alpha-D-ribose 1-diphosphate (R01132, EC 2.4.2.8). Catalysed by hypoxanthine phosphoribosyltransferase: MME58_04800.
Dimethylallyl diphosphate <=> tRNA containing 6-isopentenyladenosine. Dimethylallyl diphosphate + tRNA adenine <=> Diphosphate + tRNA containing 6-isopentenyladenosine (R01122, EC 2.5.1.75). Catalysed by tRNA dimethylallyltransferase: miaA (MME58_02500).

This pathway is Metabolic pathways - Pseudomonas syringae pv. tagetis.
KEGG pathway psyi01100
